A KEGG organism pathway
Organism: Rhodopseudomonas palustris DX-1 (Prokaryotes > Bacteria > Alphaproteobacteria > Rhodopseudomonas)
Genes are placed on KEGG's reference pathway by orthology. The organism may not use every step.
Only part of this genome's gene assignments is listed here.

[Reaction sequence 1]
1) Palmitoyl-CoA => trans-Hexadec-2-enoyl-CoA. Palmitoyl-CoA + FAD <=> trans-Hexadec-2-enoyl-CoA + FADH2 (R01279, EC 1.3.8.7). Catalysed by acyl-CoA dehydrogenase: Rpdx1_0143, Rpdx1_0144, Rpdx1_0790, Rpdx1_0940, Rpdx1_1147, Rpdx1_2148, Rpdx1_3288, Rpdx1_3388, Rpdx1_3769, Rpdx1_3911, Rpdx1_4212, Rpdx1_4258, Rpdx1_4741.
2) trans-Hexadec-2-enoyl-CoA <=> (S)-3-Hydroxyhexadecanoyl-CoA. (S)-3-Hydroxyhexadecanoyl-CoA <=> trans-Hexadec-2-enoyl-CoA + H2O (R04738, EC 4.2.1.17). Catalysed by enoyl-CoA hydratase: Rpdx1_3713; 3-hydroxyacyl-CoA dehydrogenase / enoyl-CoA hydratase / 3-hydroxybutyryl-CoA epimerase: Rpdx1_0979.
3) (S)-3-Hydroxyhexadecanoyl-CoA <=> 3-Oxopalmitoyl-CoA. (S)-3-Hydroxyhexadecanoyl-CoA + NAD+ <=> 3-Oxopalmitoyl-CoA + NADH + H+ (R04737, EC 1.1.1.35). Catalysed by 3-hydroxyacyl-CoA dehydrogenase / enoyl-CoA hydratase / 3-hydroxybutyryl-CoA epimerase: Rpdx1_0979; 3-hydroxyacyl-CoA dehydrogenase: Rpdx1_1632.
4) 3-Oxopalmitoyl-CoA <=> Tetradecanoyl-CoA + Acetyl-CoA. Tetradecanoyl-CoA + Acetyl-CoA <=> CoA + 3-Oxopalmitoyl-CoA (R03991, EC 2.3.1.16). Catalysed by acetyl-CoA acyltransferase: Rpdx1_1635, Rpdx1_3821.
5) Tetradecanoyl-CoA => trans-Tetradec-2-enoyl-CoA. Tetradecanoyl-CoA + FAD <=> trans-Tetradec-2-enoyl-CoA + FADH2 (R03990, EC 1.3.8.7). Catalysed by acyl-CoA dehydrogenase: Rpdx1_0143, Rpdx1_0144, Rpdx1_0790, Rpdx1_0940, Rpdx1_1147, Rpdx1_2148, Rpdx1_3288, Rpdx1_3388, Rpdx1_3769, Rpdx1_3911, Rpdx1_4212, Rpdx1_4258, Rpdx1_4741.
6) trans-Tetradec-2-enoyl-CoA <=> (S)-3-Hydroxytetradecanoyl-CoA. (S)-3-Hydroxytetradecanoyl-CoA <=> trans-Tetradec-2-enoyl-CoA + H2O (R04740, EC 4.2.1.17). Catalysed by enoyl-CoA hydratase: Rpdx1_3713; 3-hydroxyacyl-CoA dehydrogenase / enoyl-CoA hydratase / 3-hydroxybutyryl-CoA epimerase: Rpdx1_0979.
7) (S)-3-Hydroxytetradecanoyl-CoA <=> 3-Oxotetradecanoyl-CoA. (S)-3-Hydroxytetradecanoyl-CoA + NAD+ <=> 3-Oxotetradecanoyl-CoA + NADH (R04739, EC 1.1.1.35). Catalysed by 3-hydroxyacyl-CoA dehydrogenase / enoyl-CoA hydratase / 3-hydroxybutyryl-CoA epimerase: Rpdx1_0979; 3-hydroxyacyl-CoA dehydrogenase: Rpdx1_1632.
8) 3-Oxotetradecanoyl-CoA <=> Lauroyl-CoA + Acetyl-CoA. Lauroyl-CoA + Acetyl-CoA <=> CoA + 3-Oxotetradecanoyl-CoA (R03858, EC 2.3.1.16). Catalysed by acetyl-CoA acyltransferase: Rpdx1_1635, Rpdx1_3821.
9) Lauroyl-CoA => 2-trans-Dodecenoyl-CoA. Lauroyl-CoA + FAD <=> 2-trans-Dodecenoyl-CoA + FADH2 (R03857, EC 1.3.8.7). Catalysed by acyl-CoA dehydrogenase: Rpdx1_0143, Rpdx1_0144, Rpdx1_0790, Rpdx1_0940, Rpdx1_1147, Rpdx1_2148, Rpdx1_3288, Rpdx1_3388, Rpdx1_3769, Rpdx1_3911, Rpdx1_4212, Rpdx1_4258, Rpdx1_4741.
10) 2-trans-Dodecenoyl-CoA <=> (S)-3-Hydroxydodecanoyl-CoA. (S)-3-Hydroxydodecanoyl-CoA <=> 2-trans-Dodecenoyl-CoA + H2O (R04170, EC 4.2.1.17). Catalysed by enoyl-CoA hydratase: Rpdx1_3713; 3-hydroxyacyl-CoA dehydrogenase / enoyl-CoA hydratase / 3-hydroxybutyryl-CoA epimerase: Rpdx1_0979.
11) (S)-3-Hydroxydodecanoyl-CoA <=> 3-Oxododecanoyl-CoA. (S)-3-Hydroxydodecanoyl-CoA + NAD+ <=> 3-Oxododecanoyl-CoA + NADH + H+ (R04741, EC 1.1.1.35). Catalysed by 3-hydroxyacyl-CoA dehydrogenase / enoyl-CoA hydratase / 3-hydroxybutyryl-CoA epimerase: Rpdx1_0979; 3-hydroxyacyl-CoA dehydrogenase: Rpdx1_1632.
12) 3-Oxododecanoyl-CoA <=> Decanoyl-CoA + Acetyl-CoA. Decanoyl-CoA + Acetyl-CoA <=> CoA + 3-Oxododecanoyl-CoA (R04742, EC 2.3.1.16). Catalysed by acetyl-CoA acyltransferase: Rpdx1_1635, Rpdx1_3821.
13) Decanoyl-CoA => trans-Dec-2-enoyl-CoA. Decanoyl-CoA + FAD <=> trans-Dec-2-enoyl-CoA + FADH2 (R04754, EC 1.3.8.7). Catalysed by acyl-CoA dehydrogenase: Rpdx1_0143, Rpdx1_0144, Rpdx1_0790, Rpdx1_0940, Rpdx1_1147, Rpdx1_2148, Rpdx1_3288, Rpdx1_3388, Rpdx1_3769, Rpdx1_3911, Rpdx1_4212, Rpdx1_4258, Rpdx1_4741.
14) trans-Dec-2-enoyl-CoA <=> (S)-Hydroxydecanoyl-CoA. (S)-Hydroxydecanoyl-CoA <=> trans-Dec-2-enoyl-CoA + H2O (R04744, EC 4.2.1.17). Catalysed by enoyl-CoA hydratase: Rpdx1_3713; 3-hydroxyacyl-CoA dehydrogenase / enoyl-CoA hydratase / 3-hydroxybutyryl-CoA epimerase: Rpdx1_0979.
15) (S)-Hydroxydecanoyl-CoA <=> 3-Oxodecanoyl-CoA. (S)-Hydroxydecanoyl-CoA + NAD+ <=> 3-Oxodecanoyl-CoA + NADH + H+ (R04743, EC 1.1.1.35). Catalysed by 3-hydroxyacyl-CoA dehydrogenase: Rpdx1_1632.
16) 3-Oxodecanoyl-CoA <=> Octanoyl-CoA + Acetyl-CoA. Octanoyl-CoA + Acetyl-CoA <=> CoA + 3-Oxodecanoyl-CoA (R03778, EC 2.3.1.16). Catalysed by acetyl-CoA acyltransferase: Rpdx1_1635, Rpdx1_3821.
17) Octanoyl-CoA => trans-Oct-2-enoyl-CoA. Octanoyl-CoA + FAD <=> trans-Oct-2-enoyl-CoA + FADH2 (R03777, EC 1.3.8.7). Catalysed by acyl-CoA dehydrogenase: Rpdx1_0143, Rpdx1_0144, Rpdx1_0790, Rpdx1_0940, Rpdx1_1147, Rpdx1_2148, Rpdx1_3288, Rpdx1_3388, Rpdx1_3769, Rpdx1_3911, Rpdx1_4212, Rpdx1_4258, Rpdx1_4741.
18) trans-Oct-2-enoyl-CoA <=> (S)-3-Hydroxyoctanoyl-CoA. (S)-3-Hydroxyoctanoyl-CoA <=> trans-Oct-2-enoyl-CoA + H2O (R04746, EC 4.2.1.17). Catalysed by enoyl-CoA hydratase: Rpdx1_3713; 3-hydroxyacyl-CoA dehydrogenase / enoyl-CoA hydratase / 3-hydroxybutyryl-CoA epimerase: Rpdx1_0979.
19) (S)-3-Hydroxyoctanoyl-CoA <=> 3-Oxooctanoyl-CoA. (S)-3-Hydroxyoctanoyl-CoA + NAD+ <=> 3-Oxooctanoyl-CoA + NADH + H+ (R04745, EC 1.1.1.35). Catalysed by 3-hydroxyacyl-CoA dehydrogenase / enoyl-CoA hydratase / 3-hydroxybutyryl-CoA epimerase: Rpdx1_0979; 3-hydroxyacyl-CoA dehydrogenase: Rpdx1_1632.
20) 3-Oxooctanoyl-CoA <=> Hexanoyl-CoA + Acetyl-CoA. Hexanoyl-CoA + Acetyl-CoA <=> CoA + 3-Oxooctanoyl-CoA (R04747, EC 2.3.1.16). Catalysed by acetyl-CoA acyltransferase: Rpdx1_1635, Rpdx1_3821.
21) Hexanoyl-CoA => trans-Hex-2-enoyl-CoA. Hexanoyl-CoA + FAD <=> trans-Hex-2-enoyl-CoA + FADH2 (R04751, EC 1.3.8.1, 1.3.8.7). Catalysed by butyryl-CoA dehydrogenase: Rpdx1_3600; acyl-CoA dehydrogenase: Rpdx1_0143, Rpdx1_0144, Rpdx1_0790, Rpdx1_0940, Rpdx1_1147, Rpdx1_2148, Rpdx1_3288, Rpdx1_3388, Rpdx1_3769, Rpdx1_3911, Rpdx1_4212, Rpdx1_4258, Rpdx1_4741.
22) trans-Hex-2-enoyl-CoA <=> (S)-Hydroxyhexanoyl-CoA. (S)-Hydroxyhexanoyl-CoA <=> trans-Hex-2-enoyl-CoA + H2O (R04749, EC 4.2.1.17). Catalysed by enoyl-CoA hydratase: Rpdx1_3713; 3-hydroxyacyl-CoA dehydrogenase / enoyl-CoA hydratase / 3-hydroxybutyryl-CoA epimerase: Rpdx1_0979.
23) (S)-Hydroxyhexanoyl-CoA <=> 3-Oxohexanoyl-CoA. (S)-Hydroxyhexanoyl-CoA + NAD+ <=> 3-Oxohexanoyl-CoA + NADH + H+ (R04748, EC 1.1.1.35). Catalysed by 3-hydroxyacyl-CoA dehydrogenase / enoyl-CoA hydratase / 3-hydroxybutyryl-CoA epimerase: Rpdx1_0979; 3-hydroxyacyl-CoA dehydrogenase: Rpdx1_1632.
24) 3-Oxohexanoyl-CoA <=> Butanoyl-CoA + Acetyl-CoA. Acetyl-CoA + Butanoyl-CoA <=> CoA + 3-Oxohexanoyl-CoA (R01177, EC 2.3.1.16, 2.3.1.9). Catalysed by acetyl-CoA C-acetyltransferase: Rpdx1_0561, Rpdx1_0977, Rpdx1_1635, Rpdx1_1908, Rpdx1_2237, Rpdx1_3601, Rpdx1_3775, Rpdx1_3821, Rpdx1_4564.
25) Butanoyl-CoA => Crotonoyl-CoA. Butanoyl-CoA + FAD <=> FADH2 + Crotonoyl-CoA (R01175, EC 1.3.8.1, 1.3.8.7). Catalysed by butyryl-CoA dehydrogenase: Rpdx1_3600; acyl-CoA dehydrogenase: Rpdx1_0143, Rpdx1_0144, Rpdx1_0790, Rpdx1_0940, Rpdx1_1147, Rpdx1_2148, Rpdx1_3288, Rpdx1_3388, Rpdx1_3769, Rpdx1_3911, Rpdx1_4212, Rpdx1_4258, Rpdx1_4741.
26) Crotonoyl-CoA <=> (S)-3-Hydroxybutanoyl-CoA. (S)-3-Hydroxybutanoyl-CoA <=> Crotonoyl-CoA + H2O (R03026, EC 4.2.1.17). Catalysed by enoyl-CoA hydratase: Rpdx1_3713; 3-hydroxyacyl-CoA dehydrogenase / enoyl-CoA hydratase / 3-hydroxybutyryl-CoA epimerase: Rpdx1_0979.
27) (S)-3-Hydroxybutanoyl-CoA <=> Acetoacetyl-CoA. (S)-3-Hydroxybutanoyl-CoA + NAD+ <=> Acetoacetyl-CoA + NADH + H+ (R01975, EC 1.1.1.35). Catalysed by 3-hydroxyacyl-CoA dehydrogenase / enoyl-CoA hydratase / 3-hydroxybutyryl-CoA epimerase: Rpdx1_0979; 3-hydroxyacyl-CoA dehydrogenase: Rpdx1_1632.
28) Acetoacetyl-CoA <=> Acetyl-CoA. 2 Acetyl-CoA <=> CoA + Acetoacetyl-CoA (R00238, EC 2.3.1.16, 2.3.1.9). Catalysed by acetyl-CoA C-acetyltransferase: Rpdx1_0561, Rpdx1_0977, Rpdx1_1635, Rpdx1_1908, Rpdx1_2237, Rpdx1_3601, Rpdx1_3775, Rpdx1_3821, Rpdx1_4564.

[Further reactions]
* Hexadecanoic acid <=> Palmitoyl-CoA. ATP + Hexadecanoic acid + CoA <=> AMP + Palmitoyl-CoA + Diphosphate (R01280, EC 6.2.1.3). Catalysed by long-chain-fatty-acid---CoA ligase: Rpdx1_0593, Rpdx1_1634, Rpdx1_3166, Rpdx1_3383, Rpdx1_3765, Rpdx1_4071, Rpdx1_4302, Rpdx1_4486, Rpdx1_5010.
* (S)-3-Hydroxybutanoyl-CoA <=> (R)-3-Hydroxybutanoyl-CoA (R03276, EC 5.1.2.3). Catalysed by 3-hydroxyacyl-CoA dehydrogenase / enoyl-CoA hydratase / 3-hydroxybutyryl-CoA epimerase: Rpdx1_0979.
* Glutaryl-CoA => Crotonoyl-CoA. Glutaryl-CoA + FAD <=> FADH2 + Crotonoyl-CoA + CO2 (R02487, EC 1.3.8.6). Catalysed by glutaryl-CoA dehydrogenase: Rpdx1_1261.
* Primary alcohol <=> Aldehyde. Primary alcohol + NAD+ <=> Aldehyde + NADH + H+ (R00623, EC 1.1.1.1). Catalysed by S-(hydroxymethyl)glutathione dehydrogenase / alcohol dehydrogenase: Rpdx1_1429, Rpdx1_3551; alcohol dehydrogenase, propanol-preferring: Rpdx1_0211, Rpdx1_1695, Rpdx1_2360.
* Aldehyde <=> Fatty acid. Aldehyde + NAD+ + H2O <=> Fatty acid + NADH + H+ (R00631, EC 1.2.1.3). Catalysed by aldehyde dehydrogenase (NAD+): Rpdx1_3373.
* Oxidized rubredoxin => Reduced rubredoxin. 2 Reduced rubredoxin + NAD+ + H+ <=> 2 Oxidized rubredoxin + NADH (R02000, EC 1.18.1.3). Catalysed by 3-phenylpropionate/trans-cinnamate dioxygenase ferredoxin reductase component: Rpdx1_1562.

The pathway described above: Fatty acid degradation - Rhodopseudomonas palustris DX-1
KEGG pathway rpx00071
Class: Metabolism > Lipid metabolism

[Modules complete in this genome]
* beta-Oxidation, acyl-CoA synthesis (M00086)
* beta-Oxidation (M00087)
